O-Antigen repeat unit biosynthesis - Rhodococcus sp. PD04
KEGG pathway rhpd00542
Organism: Rhodococcus sp. PD04 (Prokaryotes > Bacteria > Actinomycetota > Rhodococcus)
The steps and any description are KEGG's general ones. This genome's genes are matched to them by orthology.
Only part of this genome's gene assignments is listed here.
Class: Metabolism > Glycan biosynthesis and metabolism

Genes
* U9J23_08410: MraY family glycosyltransferase [K02851; EC 2.7.8.33, 2.7.8.35]
